One subsystem of KEGG-3 (Salb-GEM), a genome-scale metabolic model of Streptomyces albus J1074: 27 reactions and 48 genes.

1. Anthranilate,NADH:oxygen oxidoreductase (1,2-hydroxylating, deaminating, decarboxylating), EC 1.14.12.1
   NADH + Oxygen + H+ + Anthranilate <=> NAD+ + CO2 + Ammonia + Catechol  (system)
   Genes: WP_003947900.1 or WP_003946467.1
   Note: Included by getKEGGModelFromOrganism (using HMMs)

2. phenol,NADPH:oxogen oxidoreductase (2-hydroxylating), EC 1.14.13.7
   NADPH + Oxygen + H+ + Phenol <=> H2O + NADP+ + Catechol  (system)
   Genes: WP_003949013.1
   Note: Included by getKEGGModelFromOrganism (using HMMs)

3. anthranilate,NADPH:oxygen oxidoreductase (1,2-hydroxylating, deaminating, decarboxylating), EC 1.14.12.1
   NADPH + Oxygen + H+ + Anthranilate <=> NADP+ + CO2 + Ammonia + Catechol  (system)
   Genes: WP_003947900.1 or WP_003946467.1
   Note: Included by getKEGGModelFromOrganism (using HMMs)

4. Anthranilate:CoA ligase (AMP-forming), EC 6.2.1.32
   ATP + CoA + Anthranilate <=> Diphosphate + AMP + Anthraniloyl-CoA  (system)
   Genes: WP_015507662.1
   Note: Included by getKEGGModelFromOrganism (using HMMs)

5. anthranilyl-CoA,NADH:oxygen oxidoreductase (de-aromatizing), EC 1.14.13.40
   2 NADH + Oxygen + 2 H+ + Anthraniloyl-CoA <=> H2O + 2 NAD+ + 2-Amino-5-oxocyclohex-1-enecarbonyl-CoA  (system)
   Genes: WP_003952241.1
   Note: Included by getKEGGModelFromOrganism (using HMMs)

6. anthranilyl-CoA,NADH:oxygen oxidoreductase (de-aromatizing), EC 1.14.13.40
   2 NADPH + Oxygen + 2 H+ + Anthraniloyl-CoA <=> H2O + 2 NADP+ + 2-Amino-5-oxocyclohex-1-enecarbonyl-CoA  (system)
   Genes: WP_003952241.1
   Note: Included by getKEGGModelFromOrganism (using HMMs)

7. benzoylformate carboxy-lyase (benzaldehyde-forming), EC 4.1.1.7
   alpha-Oxo-benzeneacetic acid <=> CO2 + Benzaldehyde  (system)
   Genes: WP_003951027.1 or WP_003951704.1 or WP_003948151.1 or WP_003951994.1
   Note: Included by getKEGGModelFromOrganism (using HMMs)

8. Benzaldehyde:NAD+ oxidoreductase, EC 1.2.1.28
   H2O + NAD+ + Benzaldehyde <=> NADH + H+ + Benzoate  (system)
   Genes: WP_003948955.1
   Note: Included by getKEGGModelFromOrganism (using HMMs)

9. benzoate:CoA ligase (AMP-forming), EC 6.2.1.25
   ATP + CoA + Benzoate <=> Diphosphate + AMP + Benzoyl-CoA  (system)
   Genes: WP_015507662.1 or WP_041826607.1 or WP_015507663.1
   Note: Included by getKEGGModelFromOrganism (using HMMs)

10. benzoyl-CoA:acceptor oxidoreductase, EC 1.3.7.9
   Reduced ferredoxin + 4-Hydroxybenzoyl-CoA <=> H2O + Oxidized ferredoxin + Benzoyl-CoA  (system)
   Genes: WP_015506782.1 or WP_003951689.1 or WP_015508287.1 or WP_003951688.1 or WP_015507188.1 or WP_010640793.1 or WP_015506843.1 or WP_015506842.1
   Note: Included by getKEGGModelFromOrganism (using HMMs)

11. Acylamide aminohydrolase, EC 3.5.1.4
   H2O + Benzamide <=> Ammonia + Benzoate  (system)
   Genes: WP_003951012.1 or WP_015507248.1 or WP_003946899.1 or WP_003951485.1 or WP_015507159.1
   Note: Included by getKEGGModelFromOrganism (using HMMs)

12. Nitrile aminohydrolase, EC 3.5.5.1
   2 H2O + Benzonitrile <=> Ammonia + Benzoate  (system)
   Genes: WP_003950974.1
   Note: Included by getKEGGModelFromOrganism (using HMMs)

13. 4-Hydroxybenzoylformate carboxy-lyase, EC 4.1.1.7
   4-Hydroxyphenylglyoxylate <=> CO2 + 4-Hydroxybenzaldehyde  (system)
   Genes: WP_003951027.1 or WP_003951704.1 or WP_003948151.1 or WP_003951994.1
   Note: Included by getKEGGModelFromOrganism (using HMMs)

14. 4-hydroxybenzaldehyde:NAD+ oxidoreductase, EC 1.2.1.28, 1.2.1.64
   H2O + NAD+ + 4-Hydroxybenzaldehyde <=> NADH + H+ + 4-Hydroxybenzoate  (system)
   Genes: WP_003948955.1
   Note: Included by getKEGGModelFromOrganism (using HMMs)

15. 4-hydroxybenzoate carboxy-lyase (phenol-forming), EC 4.1.1.61
   4-Hydroxybenzoate <=> CO2 + Phenol  (system)
   Genes: WP_008415781.1 or WP_003948799.1
   Note: Included by getKEGGModelFromOrganism (using HMMs)

16. 4-hydroxybenzaldehyde:NADP+ oxidoreductase, EC 1.2.1.7, 1.2.1.96
   H2O + NADP+ + 4-Hydroxybenzaldehyde <=> NADPH + H+ + 4-Hydroxybenzoate  (system)
   Genes: WP_003948955.1
   Note: Included by getKEGGModelFromOrganism (using HMMs)

17. 4-hydroxybenzoate:CoA ligase (AMP-forming), EC 6.2.1.27
   ATP + CoA + 4-Hydroxybenzoate <=> Diphosphate + AMP + 4-Hydroxybenzoyl-CoA  (system)
   Genes: WP_015507662.1
   Note: Included by getKEGGModelFromOrganism (using HMMs)

18. 4-nitrophenyl phosphate phosphohydrolase, EC 3.1.3.1, 3.1.3.2, 3.1.3.41
   H2O + 4-Nitrophenyl phosphate <=> Orthophosphate + 4-Nitrophenol  (system)
   Genes: WP_003950599.1 or WP_003947349.1
   Note: Included by getKEGGModelFromOrganism (using HMMs)

19. (S)-3-hydroxybutanoyl-CoA hydro-lyase, EC 4.2.1.17
   (S)-3-Hydroxybutanoyl-CoA <=> H2O + Crotonoyl-CoA  (system)
   Genes: WP_015506806.1 or WP_003952055.1 or WP_003951578.1 or WP_015506712.1 or WP_003948346.1 or WP_003950683.1 or WP_003950965.1 or WP_003950197.1 or WP_003952017.1 or WP_003952196.1 or WP_003950078.1
   Note: Included by getKEGGModelFromOrganism (using HMMs)

20. 2-pyrone-4,6-dicarboxylate lactonohydrolase, EC 3.1.1.57
   H2O + 2-Pyrone-4,6-dicarboxylate <=> (1E)-4-Oxobut-1-ene-1,2,4-tricarboxylate  (system)
   Genes: WP_003948980.1
   Note: Included by getKEGGModelFromOrganism (using HMMs)

21. parathion,NADPH---hemoprotein reductase:oxygen oxidoreductase (paraoxon-forming), EC 1.14.14.1
   Oxygen + [Reduced NADPH---hemoprotein reductase] + Parathion <=> H2O + Sulfur + [Oxidized NADPH---hemoprotein reductase] + Paraoxon  (system)
   Genes: WP_003947188.1 or WP_003950763.1
   Note: Included by getKEGGModelFromOrganism (using HMMs)

22. 4-sulfomuconolactone sulfohydrolase, EC 3.1.1.92
   H2O + 4-Sulfolactone <=> H+ + 2-Maleylacetate + HSO3-  (system)
   Genes: WP_003948980.1
   Note: Included by getKEGGModelFromOrganism (using HMMs)

23. vanillin:NAD oxidoreductase, EC 1.2.1.67
   H2O + NAD+ + 4-Hydroxy-3-methoxy-benzaldehyde <=> NADH + H+ + Vanillate  (system)
   Genes: WP_003948955.1
   Note: Included by getKEGGModelFromOrganism (using HMMs)

24. vanillate:oxygen oxidoreductase (demethylating), EC 1.14.13.82
   NADH + Oxygen + H+ + Vanillate <=> H2O + NAD+ + Formaldehyde + 3,4-Dihydroxybenzoate  (system)
   Genes: WP_015506781.1 or WP_003947724.1
   Note: Included by getKEGGModelFromOrganism (using HMMs)

25. 3-(hydroxyamino)phenol hydroxymutase, EC 5.4.4.3
   3-Hydroxyaminophenol <=> Aminohydroquinone  (system)
   Genes: WP_003947693.1
   Note: Included by getKEGGModelFromOrganism (using HMMs)

26. 4-[2-(5-carboxy-2-hydroxy-3-methoxyphenyl)-2-oxoethylidene]-2-hydroxy-2-pentenedioate 5-carboxy-2-hydroxy-3-methoxybenzoylhydrolase
   H2O + 4-[2-(5-Carboxy-2-hydroxy-3-methoxyphenyl)-2-oxoethylidene]-2-hydroxy-2-pentenedioate <=> 4-Methylene-2-oxoglutarate + 5-Carboxyvanillic acid  (system)
   Genes: WP_003948978.1
   Note: Included by getKEGGModelFromOrganism (using HMMs)

27. 3-(hydroxyamino)phenol hydroxymutase, EC 5.4.4.3
   3-Hydroxyaminophenol <=> 4-Aminocatechol  (system)
   Genes: WP_003947693.1
   Note: Included by getKEGGModelFromOrganism (using HMMs)

Genes: WP_003949013.1, WP_003947900.1, WP_003946467.1, WP_015507662.1, WP_008415781.1, WP_003948799.1, WP_003948955.1, WP_041826607.1, WP_015507663.1, WP_003951027.1, WP_003951704.1, WP_003948151.1, WP_003951994.1, WP_003950599.1, WP_003947349.1, WP_015506806.1, WP_003952055.1, WP_003951578.1, WP_015506712.1, WP_003948346.1, WP_003950683.1, WP_003950965.1, WP_003950197.1, WP_003952017.1, WP_003952196.1, WP_003950078.1, WP_003952241.1, WP_003948980.1, WP_003947188.1, WP_003950763.1, WP_015506781.1, WP_003947724.1, WP_015506782.1, WP_003951689.1, WP_015508287.1, WP_003951688.1, WP_015507188.1, WP_010640793.1, WP_015506843.1, WP_015506842.1, WP_003951012.1, WP_015507248.1, WP_003946899.1, WP_003951485.1, WP_015507159.1, WP_003950974.1, WP_003947693.1, WP_003948978.1

Subsystem: Aminobenzoate degradation